Cardiolipin Biosynthesis CL(12:0/15:1(9Z)/18:1(9Z)/23:1(11Z)) (PW007123)

Organism: Saccharomyces cerevisiae S288C
Source: YMDB

Proteins
Probable 1-acyl-sn-glycerol-3-phosphate acyltransferase (SLC1, YDL052C, P33333); Glycerol-3-phosphate O-acyltransferase 1 (GPT1, YBL011W, P32784); Glycerol-3-phosphate O-acyltransferase 2 (GPT2, YKR067W, P36148); Lysophospholipid acyltransferase (ALE1, YOR175C, Q08548); CDP-diacylglycerol--glycerol-3-phosphate 3-phosphatidyltransferase (PGS1, YCL004W, P25578); Phosphatidate cytidylyltransferase (CDS1, YBR029C, P38221); Cardiolipin synthase (CRD1, YDL142C, Q07560); Lipase 5 (TGL5, YOR081C, Q12043); Lipase 4 (TGL4, YKR089C, P36165); Phosphatidylglycerophosphatase GEP4, mitochondrial (GEP4, YHR100C, P38812); Taz1p (N1NWI7); Cld1p (N1P9W4); Mitochondrial distribution and morphology protein 35 (MDM35, YKL053C-A, O60200); Mitochondrial distribution and morphology protein 10 (MDM10, YAL010C, P18409); Maintenance of mitochondrial morphology protein 1 (MMM1, YLL006W, P41800); Mitochondrial distribution and morphology protein 34 (MDM34, YGL219C, P53083); Phosphatidate cytidylyltransferase, mitochondrial (TAM41, YGR046W, P53230); Protein UPS1, mitochondrial (UPS1, YLR193C, Q05776); Lysophosphatidic acid:oleoyl-CoA acyltransferase 1 (LOA1, YPR139C, Q06508); Mitochondrial distribution and morphology protein 12 (MDM12, YOL009C, Q92328)

Metabolites
Coenzyme A; Glycerol 3-phosphate; Pyrophosphate; LPA(16:0/0:0); Cytidine triphosphate; Palmityl-CoA; Dihydroxyacetone phosphate; Cytidine monophosphate; NADPH; NADP; hexadec-2-enoyl-CoA; palmitoyl-CoA; hydron; water; phosphate; PA(16:0/16:1(9Z)); CL(12:0/15:1(9Z)/18:1(9Z)/23:1(11Z)); 1-MLCL(0:0/12:0/15:1(9Z)/18:1(9Z)); 2-MLCL(12:0/15:1(9Z)/18:1(9Z)/0:0); CDP-DG(12:0/15:1(9Z)); CDP-DG(18:1(9Z)/23:1(11Z)); PA(12:0/15:1(9Z)); PGP(16:0/16:0); PG(16:0/16:0); Glycerone phosphate

Reactions of these enzymes among the pathway's metabolites
1. PA(12:0/15:1(9Z)) + Hydrogen Ion + Cytidine triphosphate => Pyrophosphate + CDP-DG(12:0/15:1(9Z)); enzyme: Phosphatidate cytidylyltransferase (CDS1), Phosphatidate cytidylyltransferase, mitochondrial (TAM41)
2. CDP-DG(12:0/15:1(9Z)) + Glycerol 3-phosphate => PGP(16:0/16:0) + Hydrogen Ion + Cytidine monophosphate; enzyme: CDP-diacylglycerol--glycerol-3-phosphate 3-phosphatidyltransferase (PGS1)
3. PGP(16:0/16:0) + water => phosphate + PG(16:0/16:0); enzyme: Phosphatidylglycerophosphatase GEP4, mitochondrial (GEP4)
4. PG(16:0/16:0) + CDP-DG(18:1(9Z)/23:1(11Z)) => Cytidine monophosphate + Hydrogen Ion + CL(12:0/15:1(9Z)/18:1(9Z)/23:1(11Z)); enzyme: Cardiolipin synthase (CRD1)
5. CL(12:0/15:1(9Z)/18:1(9Z)/23:1(11Z)) => 1-MLCL(0:0/12:0/15:1(9Z)/18:1(9Z)); enzyme: Cld1p (N1P9W4)
6. 2-MLCL(12:0/15:1(9Z)/18:1(9Z)/0:0) => CL(12:0/15:1(9Z)/18:1(9Z)/23:1(11Z)); enzyme: Taz1p (N1NWI7)